One subsystem of 263.91 (emmamglass/PATHGENN), a genome-scale metabolic model of Francisella tularensis: 8 reactions and 9 genes.
The model file names no subsystems; reactions are grouped by the subsystem or pathway that their identifiers have in BiGG, VMH, KEGG or MetaCyc, so a group may be only a fragment of its pathway.
The model names genes by KEGG entries, such as ftw:FTW_0980. These are probably homologs, not this organism's own genes.

1. O-Phospho-4-hydroxy-L-threonine:2-oxoglutarate aminotransferase, EC 2.6.1.52
   4-(Phosphonooxy)-threonine + 2-Oxoglutarate <=> 2-Oxo-3-hydroxy-4-phosphobutanoate + L-Glutamate  (cytosol)
   Genes: ftw:FTW_0980

2. O-Phospho-4-hydroxy-L-threonine phospho-lyase (adding water), EC 4.2.3.1
   H2O + 4-(Phosphonooxy)-threonine => 4-Hydroxy-L-threonine + Phosphate  (cytosol)
   Genes: fto:X557_02670 or fcf:FNFX1_1086 or ftn:FTN_1044 or ftc:DA46_1899

3. NAD-dependent threonine 4-phosphate dehydrogenase, EC 1.1.1.262
   NAD + 4-(Phosphonooxy)-threonine <=> 2-Amino-3-oxo-4-phosphonooxybutyrate + NADH + H+  (cytosol)
   Genes: rhj:HZY79_12550

4. rxn05116
   H+ + 2-Amino-3-oxo-4-phosphonooxybutyrate => CO2 + 3-Amino-2-oxopropyl phosphate  (cytosol)
   Genes: rhj:HZY79_12550

5. pyridoxine 5'-phosphate synthase, EC 2.6.99.2
   3-Amino-2-oxopropyl phosphate + 1-deoxy-D-xylulose5-phosphate => Pyridoxine phosphate + 2 H2O + Phosphate + H+  (cytosol)
   Genes: deo:CAY53_02290 or ctt:CtCNB1_0984

6. 2.7.1.35 (Plastidal), EC 2.7.1.-
   Pyridoxol + ATP <=> ADP + H+ + Pyridoxine phosphate  (cytosol)
   Genes: fto:X557_01060

7. Rxnbwi-11.D, EC 2.7.1.35
   Pyridoxal + ATP <=> Pyridoxal phosphate + ADP + H+  (cytosol)
   Genes: fto:X557_01060

8. 2.7.1.35 (Plastidal)
   PM + ATP <=> Pyridoxamine phosphate + ADP + H+  (cytosol)
   Genes: fto:X557_01060

Subsystem: Vitamin B6 metabolism